L_lactis_310 (DriesClose/Validation-PaRMMoSaHN): phosphatidylcholine biosynthesis I
Organism: an organism or community that the file does not name
7 reactions and 2 genes.

- ATP + Choline => H+ + ADP + Phosphocholine in the cytosol. ATP:choline phosphotransferase (EC 2.7.1.32), encoded by MAHDIM_04490.
- CTP + Phosphocholine <=> PPi + CDPcholine in the cytosol. CTP:choline-phosphate cytidylyltransferase (EC 2.7.7.15), no gene assigned.
- CDPcholine + 1,2-Diacyl-sn-glycerol => H+ + CMP + Lecithin in the cytosol. CDP-choline:1,2-diacyl-sn-glycerol cholinephosphotransferase (EC 2.7.8.2, 2.7.8.16), encoded by MAHDIM_10180.
- CDPcholine + 1-Alkyl-2-acetyl-sn-glycerol <=> H+ + CMP + 2-Acetyl-1-alkyl-sn-glycero-3-phosphocholine in the cytosol. CDP-choline:1-alkyl-2-acetylglycerol cholinephosphotransferase (EC 2.7.8.2, 2.7.8.16), encoded by MAHDIM_10180.
- CDPcholine + 1-Alkyl-2-acylglycerol <=> H+ + CMP + 1-Radyl-2-acyl-sn-glycero-3-phosphocholine in the cytosol. rxn07266 (EC 2.7.8.2, 2.7.8.16), encoded by MAHDIM_10180.
- CTP + 2-Trimethylaminoethylphosphonate <=> PPi + CMP-2-trimethylaminoethylphosphonate in the cytosol. CTP:choline-phosphate cytidylyltransferase (EC 2.7.7.15), no gene assigned.
- CMP-2-trimethylaminoethylphosphonate + 1,2-Diacyl-sn-glycerol <=> H+ + CMP + Diacylglyceryl-2-trimethylaminoethylphosphonate in the cytosol. CMP-N-trimethyl-2-aminoethylphosphonate:1,2-diacylglycerol cholinephosphotransferase (EC 2.7.8.2, 2.7.8.16), encoded by MAHDIM_10180.

Genes: MAHDIM_04490, MAHDIM_10180